Glycerolipid metabolism in Corynebacterium vitaeruminis DSM 20294
Subsystem of KBase model GCF_000550805.1, a genome-scale metabolic model of Corynebacterium vitaeruminis DSM 20294. It holds 3 reactions and 6 genes.
The model file names no subsystems; reactions are grouped by the subsystem or pathway that their identifiers have in BiGG, VMH, KEGG or MetaCyc, so a group may be only a fragment of its pathway.

1. ATP:glycerol 3-phosphotransferase (rxn00615_c0), EC 2.7.1.30
   ATP + Glycerol <=> ADP + H+ + Glycerol-3-phosphate  (cytosol)
   Genes: B843_RS12300

2. Glycerol:NAD+ oxidoreductase (rxn00763_c0), EC 1.1.1.-, 1.1.1.1, 1.1.1.21
   NAD + Glycerol <=> NADH + H+ + D-Glyceraldehyde  (cytosol)
   Genes: B843_RS11830 and B843_RS06020 and B843_RS11840

3. D-Glyceraldehyde:NAD+ oxidoreductase (rxn01286_c0), EC 1.2.1.3
   H2O + NAD + D-Glyceraldehyde => NADH + 2 H+ + Glycerate  (cytosol)
   Genes: B843_RS11835 and B843_RS09000

Genes: B843_RS12300, B843_RS11830, B843_RS06020, B843_RS11840, B843_RS11835, B843_RS09000